One subsystem of Path2Models BMID000000140443, a genome-scale metabolic model of Streptococcus pneumoniae serotype 4 (strain ATCC BAA-334 / TIGR4): 1 reaction.
The model assigns no subsystems; reactions are grouped by the KEGG pathway of their KEGG reaction, so a group may be only a fragment of its pathway. Arrows are two-way because the pipeline did not curate directions.

1. (S)-3-hydroxyacyl-CoA:NAD+ oxidoreductase, EC 1.1.1.157, 1.1.1.35
   H(+) + NADH(2-) + 3-oxoadipyl-CoA(5-) <-> 3-hydroxyadipyl-CoA + NAD(+)  (intracellular)

Subsystem: Caprolactam degradation